AGORA 1.03 Paraprevotella xylaniphila YIT 11841: Ubiquinone and other terpenoid-quinone biosynthesis
Organism: Paraprevotella xylaniphila YIT 11841
17 reactions and 9 genes.

1. S-adenosylmethione:2-demthylmenaquinole methyltransferase (menaquinone 8) (AMMQLT8), EC 2.1.1.163
   2-Demethylmenaquinol 8 + S-Adenosyl-L-methionine => S-Adenosyl-L-homocysteine + proton + Menaquinol 8  (cytosol)
   Genes: 762982.3.peg.434

2. Hydroxybenzoate octaprenyltransferase (HBZOPT), EC 2.5.1.39
   4-hydroxybenzoate + all-trans-Octaprenyl diphosphate => 3-Octaprenyl-4-hydroxybenzoate + Diphosphate  (cytosol)
   Genes: unknown gene

3. Octaprenyl-hydroxybenzoate decarboxylase (OPHBDC), EC 4.1.1.98
   3-Octaprenyl-4-hydroxybenzoate + proton => 2-Octaprenylphenol + carbon dioxide  (cytosol)
   Genes: unknown gene

4. 2-Octaprenylphenol hydroxylase (anaerobic) (OPHHX3)
   2-Octaprenylphenol + 2 ATP + 3 Water + Nicotinamide adenine dinucleotide => 2-Octaprenyl-6-hydroxyphenol + 2 ADP + 3 proton + Nicotinamide adenine dinucleotide - reduced + 2 hydrogenphosphate  (cytosol)

5. 2-octaprenyl-6-hydroxyphenol methylase (OHPHM), EC 2.1.1.222
   2-Octaprenyl-6-hydroxyphenol + S-Adenosyl-L-methionine => 2-Octaprenyl-6-methoxyphenol + S-Adenosyl-L-homocysteine + proton  (cytosol)
   Genes: unknown gene

6. 2-octaprenyl-6-methoxyphenol hydroxylase (anaerobic) (OMPHHX3)
   2-Octaprenyl-6-methoxyphenol + 2 ATP + 3 Water + Nicotinamide adenine dinucleotide => 2-Octaprenyl-6-methoxy-1,4-benzoquinol + 2 ADP + 3 proton + Nicotinamide adenine dinucleotide - reduced + 2 hydrogenphosphate  (cytosol)

7. 2-Octaprenyl-6-methoxy-benzoquinol methylase (OMBZLM), EC 2.1.1.201
   2-Octaprenyl-6-methoxy-1,4-benzoquinol + S-Adenosyl-L-methionine => 2-Octaprenyl-3-methyl-6-methoxy- 1,4-benzoquinol + S-Adenosyl-L-homocysteine + proton  (cytosol)
   Genes: 762982.3.peg.434

8. 2-Octaprenyl-3-methyl-6-methoxy-1,4-benzoquinol hydroxylase (anaerobic) (OMMBLHX3)
   2-Octaprenyl-3-methyl-6-methoxy- 1,4-benzoquinol + 2 ATP + 3 Water + Nicotinamide adenine dinucleotide => 2-Octaprenyl-3-methyl-5-hydroxy-6-methoxy-1,4-benzoquinol + 2 ADP + 3 proton + Nicotinamide adenine dinucleotide - reduced + 2 hydrogenphosphate  (cytosol)

9. 3-Dimethylubiquinonol 3-methyltransferase (DMQMT), EC 2.1.1.64
   2-Octaprenyl-3-methyl-5-hydroxy-6-methoxy-1,4-benzoquinol + S-Adenosyl-L-methionine => S-Adenosyl-L-homocysteine + proton + Ubiquinol-8  (cytosol)

10. isochorismate synthase (ICHORS), EC 5.4.4.2
   chorismate <=> Isochorismate  (cytosol)
   Genes: g.3278.peg.1707 or g.3278.peg.1707

11. 2-succinyl-5-enolpyruvyl-6-hydroxy-3-cyclohexene-1-carboxylic-acid synthase (SEPHCHS)
   2-Oxoglutarate + proton + Isochorismate => 2-Succinyl-5-enolpyruvyl-6-hydroxy-3-cyclohexene-1-carboxylate + carbon dioxide  (cytosol)
   Genes: 762982.3.peg.1942

12. 2-succinyl-6-hydroxy-2,4-cyclohexadiene-1-carboxylate synthase (SHCHCS3), EC 4.2.99.20
   2-Succinyl-5-enolpyruvyl-6-hydroxy-3-cyclohexene-1-carboxylate => 2-Succinyl-6-hydroxy-2,4-cyclohexadiene-1-carboxylate + pyruvate  (cytosol)
   Genes: 762982.3.peg.2539

13. O-succinylbenzoate-CoA synthase (SUCBZS), EC 4.2.1.113
   2-Succinyl-6-hydroxy-2,4-cyclohexadiene-1-carboxylate => Water + o-Succinylbenzoate  (cytosol)
   Genes: 762982.3.peg.1932

14. o-succinylbenzoate-CoA ligase (SUCBZL), EC 6.2.1.26
   ATP + Coenzyme A + o-Succinylbenzoate => AMP + Diphosphate + O-Succinylbenzoyl-CoA  (cytosol)
   Genes: 762982.3.peg.1931

15. 1,4-dihydroxy-2-naphthoyl-CoA synthase (DHNAS)
   proton + O-Succinylbenzoyl-CoA => 1,4-Dihydroxy-2-naphthoyl-CoA + Water  (cytosol)
   Genes: 762982.3.peg.1941

16. naphthoate synthase (NPHS), EC 4.1.3.36
   O-Succinylbenzoyl-CoA => Coenzyme A + 1,4-Dihydroxy-2-naphthoate  (cytosol)
   Genes: g.3278.peg.1892

17. 1,4-dihydroxy-2-naphthoate octaprenyltransferase (DHNAOT)
   1,4-Dihydroxy-2-naphthoate + all-trans-Octaprenyl diphosphate => 2-Demethylmenaquinone 8 + carbon dioxide + proton + Diphosphate  (cytosol)
   Genes: 762982.3.peg.3142

Genes: 762982.3.peg.434, 762982.3.peg.3142, 762982.3.peg.1941, g.3278.peg.1707, g.3278.peg.1892, 762982.3.peg.1942, 762982.3.peg.2539, 762982.3.peg.1931, 762982.3.peg.1932